A KEGG organism pathway
Organism: Yersinia pestis Antiqua (biovar Antiqua) (Prokaryotes > Bacteria > Enterobacteria > Yersinia)
Genes are placed on KEGG's reference pathway by orthology. The organism may not use every step.

[Genes]
* YPA_2612: heat shock protein HtpG [K04079]
* YPA_r006: tRNA-Met [K14230]
* YPA_r022: tRNA-Met [K14230]
* YPA_r023: tRNA-Met [K14230]
* YPA_r061: tRNA-Met [K14230]
* YPA_r065: tRNA-Met [K14230]
* YPA_r077: tRNA-Met [K14230]
* YPA_4062: chaperone protein DnaK [K04043]
* YPA_3931: 60 kDa chaperonin [K04077; EC 5.6.1.7]

Name of this pathway: Integrated stress response (ISR) signaling pathway - Yersinia pestis Antiqua (biovar Antiqua)
KEGG pathway ypa04156
Class: Cellular Processes > Cell growth and death
